Propanoate metabolism in Gardnerella vaginalis
Subsystem of 2702.99 (emmamglass/bacterialvaginosis_interactions), a genome-scale metabolic model of Gardnerella vaginalis. It holds 5 reactions and 6 genes.
The model file names no subsystems; reactions are grouped by the subsystem or pathway that their identifiers have in BiGG, VMH, KEGG or MetaCyc, so a group may be only a fragment of its pathway.
Gene identifiers with a prefix, such as gvh:HMPREF9231_0976, appear to be sequence matches in KEGG and can belong to other species.

- Propionate + ATP <=> Propionyl phosphate + ADP in the cytosol. ATP:propanoate phosphotransferase (EC 2.7.2.1, 2.7.2.15), encoded by gvh:HMPREF9231_0976.
- Phosphate + Propionyl-CoA <=> CoA + Propionyl phosphate in the cytosol. PTAALT-RXN (EC 2.3.1.-, 2.3.1.222, 2.3.1.8), encoded by gvh:HMPREF9231_0975.
- 1,2-Propanediol + NAD <=> L-Lactaldehyde + NADH + H+ in the cytosol. Propane-1,2-diol:NAD+ oxidoreductase (EC 1.1.1.77), encoded by gvh:HMPREF9231_0868.
- 2-Hydroxybutyrate + NAD <=> NADH + H+ + 2-Oxobutyrate in the cytosol. 2-Hydroxybutyrate:NAD+ oxidoreductase (EC 1.1.1.27), encoded by gvg:HMPREF0421_20527 or gva:HMPREF0424_0663.
- CoA + 2-Oxobutyrate <=> Propionyl-CoA + Formate in the cytosol. 2-Oxobutanoate formate lyase (EC 2.3.1.-, 2.3.1.54), encoded by gvg:HMPREF0421_20633.

Genes: gvh:HMPREF9231_0976, gvg:HMPREF0421_20633, gvh:HMPREF9231_0868, gvg:HMPREF0421_20527, gva:HMPREF0424_0663, gvh:HMPREF9231_0975